2015_07_15_model (marichards/methanococcus): Riboflavin, FMN, and FAD Metabolism
Organism: an organism or community that the file does not name
8 reactions and 4 genes.

- NADP + 5-Amino-6-5-phosphoribitylaminouracil ⇌ H + NADPH + 5-Amino-6-5-phosphoribosylaminouracil in the cytosol. 5-amino-6-(5-phosphoribitylamino)uracil:NADP+ 1'-oxidoreductase (EC 1.1.1.193), encoded by mmp1348.
- D-Ribulose5-phosphate → H + Formate + 3-4-dihydroxy-2-butanone4-phosphate in the cytosol. 3,4-Dihydroxy-2-butanone 4-phosphate synthase (EC 4.1.99.12), encoded by mmp0183.
- 4-1-D-Ribitylamino-5-aminouracil + 3-4-dihydroxy-2-butanone4-phosphate ⇌ H + 2 H2O + Phosphate + 6-7-Dimethyl-8-1-D-ribityllumazine in the cytosol. 6,7-Dimethyl-8-(1-D-ribityl)lumazine:6,7-dimethyl-8-(1-D-ribityl) (EC 2.5.1.9), encoded by mmp0050.
- 2 6-7-Dimethyl-8-1-D-ribityllumazine → 4-1-D-Ribitylamino-5-aminouracil + Riboflavin in the cytosol. 6,7-Dimethyl-8-(1-D-ribityl)lumazine:6,7-dimethyl-8-(1-D-ribityl) (EC 2.5.1.9), encoded by mmp0180.
- 3 H2O + GTP → H + Formate + PPi + 2_5-Diamino-6-5'-phosphoribosylamino-4-pyrimidineone in the cytosol. GTP 7,8-8,9-dihydrolase (pyrophosphate-forming) (EC 3.5.4.25), encoded by mmp0183.
- H + H2O + 2_5-Diamino-6-5'-phosphoribosylamino-4-pyrimidineone → NH3 + 5-Amino-6-5-phosphoribosylaminouracil in the cytosol. 2,5-Diamino-6-hydroxy-4-(5-phosphoribosylamino)-pyrimidine (EC 3.5.4.26), encoded by mmp1348.
- H2O + 5-Amino-6-5-phosphoribitylaminouracil → H + Phosphate + 4-1-D-Ribitylamino-5-aminouracil in the cytosol. pyrimidine phosphatase (EC 3.1.3.-), no gene assigned.
- ATP + FMN → PPi + FAD in the cytosol. ATP:FMN adenylyltransferase (EC 2.7.7.2), no gene assigned.